One subsystem of BPE_RA9 (Devlin-Moyer/macaw), a genome-scale metabolic model of an organism or community that the file does not name: 5 reactions and 4 genes.

1. phosphoglucose isomerase;glucose-6-phosphate isomerase;Glucose-6-phosphate isomerase;glucose 6-phosphate isomerase;phosphohexose isomerase, EC 5.3.1.9
   D-glucose-6-phosphate <-> beta-D-fructofuranose 6-phosphate  (system)
   Genes: BP3142

2. L-glutaminemdashD-fructose-6-phosphate aminotransferase;glutamine:fructose-6-phosphate amidotransferase;D-glucosamine-6-phosphate synthase;glucosamine:fructose-6-phosphate aminotransferase;glucosamine-fructose-6-phosphate aminotransferase, EC 2.6.1.16
   beta-D-fructofuranose 6-phosphate + L-glutamine <-> D-Glucosamine phosphate + L-glutamate  (system)
   Genes: BP0666

3. phosphoglucosamine mutase, EC 5.4.2.10
   D-Glucosamine phosphate <-> D-glucosamine 1-phosphate  (system)
   Genes: BP1075

4. glucosamine-1-phosphate acetyltransferase, EC 2.3.1.157
   acetyl-CoA + D-glucosamine 1-phosphate -> CoA + N-acetyl-alpha-D-glucosamine 1-phosphate + H+  (system)
   Genes: BP3730

5. UDP-N-acetylglucosamine pyrophosphorylase;N-acetylglucosamine-1-phosphate uridyltransferase;N-acetylglucosamine-1-phosphate uridylyltransferase, EC 2.7.7.23
   N-acetyl-alpha-D-glucosamine 1-phosphate + H+ + UTP -> diphosphate + UDP-N-acetyl-alpha-D-glucosamine  (system)
   Genes: BP3730

Subsystem: UDP-N-acetyl-D-glucosamine biosynthesis I